Pathway: Nucleotide excision repair - Methanothermobacter sp. THM-2
KEGG pathway metj03420
Organism: Methanothermobacter sp. THM-2 (Prokaryotes > Archaea > Methanobacteriota > Methanothermobacter)
Derived from the reference map by orthology, which does not show that the pathway is active here.
Only part of this genome's gene assignments is listed here.
Class: Genetic Information Processing > Replication and repair

Genes:
  FZP68_04475: ATP-dependent helicase [K03657; EC 5.6.2.4]
  FZP68_04665: ATP-dependent helicase [K03657; EC 5.6.2.4]
  uvrA (FZP68_00010): excinuclease ABC subunit A [K03701]
  uvrB (FZP68_00005): excinuclease ABC subunit B [K03702]
  uvrC (FZP68_08995): excinuclease ABC subunit C [K03703]
  pcn (FZP68_02440): proliferating cell nuclear antigen [K04802]
  FZP68_05540: ATP-dependent DNA ligase [K10747; EC 6.5.1.1, 6.5.1.6, 6.5.1.7]
